Pathway: Metabolic pathways - Sarcophilus harrisii (Tasmanian devil) (part 5 of 13)
KEGG pathway shr01100
Organism: Sarcophilus harrisii (Tasmanian devil) (Eukaryotes > Animals > Mammals > other Metatheria)
Genes are placed on KEGG's reference pathway by orthology. The organism may not use every step.

Bile acid biosynthesis, cholesterol => cholate/chenodeoxycholate (module M00104, partly present)
3) 7alpha-Hydroxycholest-4-en-3-one <=> 4-Cholesten-7alpha,12alpha-diol-3-one. 7alpha-Hydroxycholest-4-en-3-one + [Reduced NADPH---hemoprotein reductase] + Oxygen <=> 4-Cholesten-7alpha,12alpha-diol-3-one + [Oxidized NADPH---hemoprotein reductase] + H2O (R04826, EC 1.14.14.139). Catalysed by sterol 12-alpha-hydroxylase: 100918099, 100919664, 100926550, 105749568, 116423310.
4) 4-Cholesten-7alpha,12alpha-diol-3-one <=> 7alpha,12alpha-Dihydroxy-5beta-cholestan-3-one. 7alpha,12alpha-Dihydroxy-5beta-cholestan-3-one + NADP+ <=> 4-Cholesten-7alpha,12alpha-diol-3-one + NADPH + H+ (R04823, EC 1.3.1.3). Catalysed by 3-oxo-5-beta-steroid 4-dehydrogenase: AKR1D1 (100926677).
5) 7alpha,12alpha-Dihydroxy-5beta-cholestan-3-one <=> 3alpha,7alpha,12alpha-Trihydroxy-5beta-cholestane. Reaction R04824 or R04825. No gene is listed for this step.
6) 3alpha,7alpha,12alpha-Trihydroxy-5beta-cholestane <=> 3alpha,7alpha,12alpha,26-Tetrahydroxy-5beta-cholestane. 3alpha,7alpha,12alpha-Trihydroxy-5beta-cholestane + Oxygen + 2 H+ + 2 Reduced adrenal ferredoxin <=> 3alpha,7alpha,12alpha,26-Tetrahydroxy-5beta-cholestane + H2O + 2 Oxidized adrenal ferredoxin (R04807, EC 1.14.15.15). Catalysed by cholestanetriol 26-monooxygenase: 100918281.
7) 3alpha,7alpha,12alpha,26-Tetrahydroxy-5beta-cholestane <=> 3alpha,7alpha,12alpha-Trihydroxy-5beta-cholestan-26-al (R08759, EC 1.14.15.15). Catalysed by cholestanetriol 26-monooxygenase: 100918281.
8) 3alpha,7alpha,12alpha-Trihydroxy-5beta-cholestan-26-al <=> 3alpha,7alpha,12alpha-Trihydroxy-5beta-cholestanoate. 3alpha,7alpha,12alpha-Trihydroxy-5beta-cholestan-26-al + Oxygen + 2 H+ + 2 Reduced adrenal ferredoxin <=> 3alpha,7alpha,12alpha-Trihydroxy-5beta-cholestanoate + H2O + 2 Oxidized adrenal ferredoxin (R08761, EC 1.14.15.15). Catalysed by cholestanetriol 26-monooxygenase: 100918281.
9) 3alpha,7alpha,12alpha-Trihydroxy-5beta-cholestanoate <=> (25R)-3alpha,7alpha,12alpha-Trihydroxy-5beta-cholestan-26-oyl-CoA. 3alpha,7alpha,12alpha-Trihydroxy-5beta-cholestanoate + ATP + CoA <=> (25R)-3alpha,7alpha,12alpha-Trihydroxy-5beta-cholestan-26-oyl-CoA + AMP + Diphosphate (R08733, EC 6.2.1.7). Catalysed by solute carrier family 27 (fatty acid transporter), member 5: SLC27A5.
10) (25R)-3alpha,7alpha,12alpha-Trihydroxy-5beta-cholestan-26-oyl-CoA <=> (25S)-3alpha,7alpha,12alpha-Trihydroxy-5beta-cholestan-26-oyl-CoA (R08734, EC 5.1.99.4). Catalysed by alpha-methylacyl-CoA racemase: AMACR (100928267).
11) (25S)-3alpha,7alpha,12alpha-Trihydroxy-5beta-cholestan-26-oyl-CoA <=> (24E)-3alpha,7alpha,12alpha-Trihydroxy-5beta-cholest-24-enoyl-CoA. Reaction R08735 (ACOX2), as in step 1 of module M00862.
12) (24E)-3alpha,7alpha,12alpha-Trihydroxy-5beta-cholest-24-enoyl-CoA <=> (24R,25R)-3alpha,7alpha,12alpha,24-Tetrahydroxy-5beta-cholestanoyl-CoA. Reaction R04813 (HSD17B4), as in step 2 of module M00862.
13) (24R,25R)-3alpha,7alpha,12alpha,24-Tetrahydroxy-5beta-cholestanoyl-CoA <=> 3alpha,7alpha,12alpha-Trihydroxy-5beta-24-oxocholestanoyl-CoA. Reaction R04812 (HSD17B4), as in step 3 of module M00862.
14) 3alpha,7alpha,12alpha-Trihydroxy-5beta-24-oxocholestanoyl-CoA <=> Choloyl-CoA. Reaction R03719 (SCP2), as in step 4 of module M00862.
15) Choloyl-CoA <=> Cholic acid. Choloyl-CoA + H2O <=> Cholic acid + CoA (R07296, EC 3.1.2.27). Catalysed by bile acid-CoA:amino acid N-acyltransferase: 100924464, 100925244; acyl-CoA thioesterase 8: ACOT8 (100932746).
16) From the product of step 2: 7alpha-Hydroxycholest-4-en-3-one <=> 7alpha-Hydroxy-5beta-cholestan-3-one. 7alpha-Hydroxy-5beta-cholestan-3-one + NADP+ <=> 7alpha-Hydroxycholest-4-en-3-one + NADPH + H+ (R04817, EC 1.3.1.3). Catalysed by 3-oxo-5-beta-steroid 4-dehydrogenase: AKR1D1.
17) 7alpha-Hydroxy-5beta-cholestan-3-one <=> 3alpha,7alpha-Dihydroxy-5beta-cholestane. Reaction R04818 or R04819. No gene is listed for this step.
18) 3alpha,7alpha-Dihydroxy-5beta-cholestane <=> 3alpha,7alpha,26-Trihydroxy-5beta-cholestane. 3alpha,7alpha-Dihydroxy-5beta-cholestane + Oxygen + 2 H+ + 2 Reduced adrenal ferredoxin <=> 3alpha,7alpha,26-Trihydroxy-5beta-cholestane + H2O + 2 Oxidized adrenal ferredoxin (R04806, EC 1.14.15.15). Catalysed by cholestanetriol 26-monooxygenase: 100918281.
19) 3alpha,7alpha,26-Trihydroxy-5beta-cholestane <=> 3alpha,7alpha-Dihydroxy-5beta-cholestan-26-al (R08758, EC 1.14.15.15). Catalysed by cholestanetriol 26-monooxygenase: 100918281.
20) 3alpha,7alpha-Dihydroxy-5beta-cholestan-26-al <=> 3alpha,7alpha-Dihydroxy-5beta-cholestanate. 3alpha,7alpha-Dihydroxy-5beta-cholestan-26-al + Oxygen + 2 H+ + 2 Reduced adrenal ferredoxin <=> 3alpha,7alpha-Dihydroxy-5beta-cholestanate + H2O + 2 Oxidized adrenal ferredoxin (R08760, EC 1.14.15.15). Catalysed by cholestanetriol 26-monooxygenase: 100918281.
21) 3alpha,7alpha-Dihydroxy-5beta-cholestanate <=> (25R)-3alpha,7alpha-Dihydroxy-5beta-cholestanoyl-CoA. 3alpha,7alpha-Dihydroxy-5beta-cholestanate + ATP + CoA <=> (25R)-3alpha,7alpha-Dihydroxy-5beta-cholestanoyl-CoA + AMP + Diphosphate (R08738, EC 6.2.1.7). Catalysed by solute carrier family 27 (fatty acid transporter), member 5: SLC27A5.
22) (25R)-3alpha,7alpha-Dihydroxy-5beta-cholestanoyl-CoA <=> (25S)-3alpha,7alpha-Dihydroxy-5beta-cholestanoyl-CoA (R08739, EC 5.1.99.4). Catalysed by alpha-methylacyl-CoA racemase: AMACR.
23) (25S)-3alpha,7alpha-Dihydroxy-5beta-cholestanoyl-CoA <=> (24E)-3alpha,7alpha-Dihydroxy-5beta-cholest-24-enoyl-CoA. Reaction R08740 (ACOX2), as in step 5 of module M00862.
24) (24E)-3alpha,7alpha-Dihydroxy-5beta-cholest-24-enoyl-CoA <=> (24R,25R)-3alpha,7alpha,24-Trihydroxy-5beta-cholestanoyl-CoA. Reaction R04809 (HSD17B4), as in step 6 of module M00862.
25) (24R,25R)-3alpha,7alpha,24-Trihydroxy-5beta-cholestanoyl-CoA <=> 3alpha,7alpha-Dihydroxy-5beta-24-oxocholestanoyl-CoA. Reaction R04810 (HSD17B4), as in step 7 of module M00862.
26) 3alpha,7alpha-Dihydroxy-5beta-24-oxocholestanoyl-CoA <=> Chenodeoxycholoyl-CoA. Reaction R04811 (SCP2), as in step 8 of module M00862.
27) Chenodeoxycholoyl-CoA <=> Chenodeoxycholate. Chenodeoxycholate + CoA <=> Chenodeoxycholoyl-CoA + H2O (R03974, EC 3.1.2.27). Catalysed by bile acid-CoA:amino acid N-acyltransferase: 100924464, 100925244; acyl-CoA thioesterase 8: ACOT8.

N-glycan precursor biosynthesis (module M00055, partly present)
1) Dolichyl phosphate <=> N-Acetyl-D-glucosaminyldiphosphodolichol. UDP-N-acetyl-alpha-D-glucosamine + Dolichyl phosphate <=> UMP + N-Acetyl-D-glucosaminyldiphosphodolichol (R05969, EC 2.7.8.15). Catalysed by UDP-N-acetylglucosamine--dolichyl-phosphate N-acetylglucosaminephosphotransferase: DPAGT1 (100922199).
2) N-Acetyl-D-glucosaminyldiphosphodolichol <=> N,N'-Chitobiosyldiphosphodolichol. UDP-N-acetyl-D-glucosamine + N-Acetyl-D-glucosaminyldiphosphodolichol <=> UDP + N,N'-Chitobiosyldiphosphodolichol (R05970, EC 2.4.1.141). Catalysed by beta-1,4-N-acetylglucosaminyltransferase: ALG13 (100924262), 105751085; beta-1,4-N-acetylglucosaminyltransferase: ALG14 (100930797).
3) N,N'-Chitobiosyldiphosphodolichol <=> (GlcNAc)2 (Man)1 (PP-Dol)1. GDP-D-mannose + N,N'-Chitobiosyldiphosphodolichol <=> GDP + G00003 (R05972, EC 2.4.1.142). Catalysed by beta-1,4-mannosyltransferase: ALG1 (100924461).
4) (GlcNAc)2 (Man)1 (PP-Dol)1 <=> (GlcNAc)2 (Man)2 (PP-Dol)1. GDP-D-mannose + G00003 <=> GDP + G00004 (R05973, EC 2.4.1.132). Catalysed by alpha-1,3/alpha-1,6-mannosyltransferase: ALG2 (100913580).
5) (GlcNAc)2 (Man)2 (PP-Dol)1 <=> (GlcNAc)2 (Man)3 (PP-Dol)1. GDP-D-mannose + G00004 <=> GDP + G00005 (R06238, EC 2.4.1.257). Catalysed by alpha-1,3/alpha-1,6-mannosyltransferase: ALG2.
6) (GlcNAc)2 (Man)3 (PP-Dol)1 <=> (GlcNAc)2 (Man)4 (PP-Dol)1. Reaction R06127. No gene is listed for this step.
7) (GlcNAc)2 (Man)4 (PP-Dol)1 <=> (GlcNAc)2 (Man)5 (PP-Dol)1. Reaction R06128. No gene is listed for this step.
8) (GlcNAc)2 (Man)5 (PP-Dol)1 <=> (GlcNAc)2 (Man)6 (PP-Dol)1. Dolichyl phosphate D-mannose + G00006 <=> Dolichyl phosphate + G10595 (R06258, EC 2.4.1.258). Catalysed by alpha-1,3-mannosyltransferase: ALG3 (100932630).
9) (GlcNAc)2 (Man)6 (PP-Dol)1 <=> (GlcNAc)2 (Man)7 (PP-Dol)1. Reaction R06259. No gene is listed for this step.
10) (GlcNAc)2 (Man)7 (PP-Dol)1 <=> (GlcNAc)2 (Man)8 (PP-Dol)1. Dolichyl phosphate D-mannose + G10596 <=> Dolichyl phosphate + G10597 (R06260, EC 2.4.1.260). Catalysed by alpha-1,6-mannosyltransferase: ALG12 (100920134).
11) (GlcNAc)2 (Man)8 (PP-Dol)1 <=> (GlcNAc)2 (Man)9 (PP-Dol)1. Reaction R06261. No gene is listed for this step.
12) From the substrate of step 1: Dolichyl phosphate <=> Dolichyl beta-D-glucosyl phosphate. UDP-glucose + Dolichyl phosphate <=> UDP + Dolichyl beta-D-glucosyl phosphate (R01005, EC 2.4.1.117). Catalysed by dolichyl-phosphate beta-glucosyltransferase: ALG5 (100921245).
13) Dolichyl beta-D-glucosyl phosphate + (GlcNAc)2 (Man)9 (PP-Dol)1 <=> (Glc)1 (GlcNAc)2 (Man)9 (PP-Dol)1. Dolichyl D-glucosyl phosphate + G00007 <=> Dolichyl phosphate + G10598 (R06262, EC 2.4.1.267). Catalysed by alpha-1,3-glucosyltransferase: ALG6 (100914646).
14) (Glc)1 (GlcNAc)2 (Man)9 (PP-Dol)1 <=> (Glc)2 (GlcNAc)2 (Man)9 (PP-Dol)1. Dolichyl D-glucosyl phosphate + G10598 <=> Dolichyl phosphate + G10599 (R06263, EC 2.4.1.265). Catalysed by alpha-1,3-glucosyltransferase: ALG8 (100925953).
15) (Glc)2 (GlcNAc)2 (Man)9 (PP-Dol)1 <=> (Glc)3 (GlcNAc)2 (Man)9 (PP-Dol)1. Dolichyl D-glucosyl phosphate + G10599 <=> Dolichyl phosphate + G00008 (R06264, EC 2.4.1.256). Catalysed by alpha-1,2-glucosyltransferase: ALG10 (100934370).

O-glycan biosynthesis, mannose type (core M3) (module M00872, partly present)
1) Dolichyl phosphate D-mannose + [Protein]-L-serine <=> (Man)1 (Ser/Thr)1. Dolichyl phosphate D-mannose + [Protein]-L-serine <=> Dolichyl phosphate + G13027 (R07620, EC 2.4.1.109). Catalysed by dolichyl-phosphate-mannose-protein mannosyltransferase: POMT2 (100927549), POMT1 (100931363).
2) (Man)1 (Ser/Thr)1 <=> (GlcNAc)1 (Man)1 (Ser/Thr)1. UDP-N-acetyl-D-glucosamine + G13027 <=> UDP + G13087 (R11407, EC 2.4.1.312). Catalysed by protein O-mannose beta-1,4-N-acetylglucosaminyltransferase: POMGNT2 (100917448).
3) (GlcNAc)1 (Man)1 (Ser/Thr)1 <=> O-mannose core M3. G13087 + UDP-N-acetyl-D-galactosamine <=> O-mannose core M3 + UDP (R12292, EC 2.4.1.313). Catalysed by beta-1,3-N-acetylgalactosaminyltransferase 2: B3GALNT2 (100921524).
4) O-mannose core M3 <=> Phospho-core M3. O-mannose core M3 + ATP <=> Phospho-core M3 + ADP (R12293, EC 2.7.1.183). Catalysed by glycoprotein-mannosyl O6-kinase: POMK (100924613).
5) New starting compound: CTP + D-Ribitol 5-phosphate <=> CDP-ribitol. CTP + D-Ribitol 5-phosphate <=> Diphosphate + CDP-ribitol (R02921, EC 2.7.7.40). Catalysed by D-ribitol-5-phosphate cytidylyltransferase: CRPPA (100933596).
6) CDP-ribitol + Phospho-core M3 <=> (GalNAc)1 (GlcNAc)1 (Man)1 (Rib-ol)1 (P)2 (Ser/Thr)1. Phospho-core M3 + CDP-ribitol <=> G13093 + CMP (R12294, EC 2.7.8.-). Catalysed by fukutin: FKTN (100918188).
7) (GalNAc)1 (GlcNAc)1 (Man)1 (Rib-ol)1 (P)2 (Ser/Thr)1 <=> (GalNAc)1 (GlcNAc)1 (Man)1 (Rib-ol)2 (P)3 (Ser/Thr)1. Reaction R12295. No gene is listed for this step.
8) (GalNAc)1 (GlcNAc)1 (Man)1 (Rib-ol)2 (P)3 (Ser/Thr)1 <=> (GalNAc)1 (GlcNAc)1 (Man)1 (Rib-ol)2 (Xyl)1 (P)3 (Ser/Thr)1. UDP-D-xylose + G13094 <=> UDP + G13095 (R12244, EC 2.4.2.61). Catalysed by alpha-dystroglycan beta1,4-xylosyltransferase: RXYLT1 (100933243).
9) (GalNAc)1 (GlcNAc)1 (Man)1 (Rib-ol)2 (Xyl)1 (P)3 (Ser/Thr)1 <=> (GalNAc)1 (GlcA)1 (GlcNAc)1 (Man)1 (Rib-ol)2 (Xyl)1 (P)3 (Ser/Thr)1. G13095 + UDP-D-glucuronate <=> G13096 + UDP (R12296, EC 2.4.1.-). Catalysed by beta-1,4-glucuronyltransferase 1: B4GAT1 (100928923).
10) (GalNAc)1 (GlcA)1 (GlcNAc)1 (Man)1 (Rib-ol)2 (Xyl)1 (P)3 (Ser/Thr)1 <=> (GalNAc)1 (GlcA)1 (GlcNAc)1 (Man)1 (Rib-ol)2 (Xyl)2 (P)3 (Ser/Thr)1. G13096 + UDP-D-xylose <=> G13097 + UDP (R12297, EC 2.4.2.-). Catalysed by glycosyltransferase-like protein LARGE: LARGE2 (100913359), LARGE1 (100924845).
11) (GalNAc)1 (GlcA)1 (GlcNAc)1 (Man)1 (Rib-ol)2 (Xyl)2 (P)3 (Ser/Thr)1 <=> (GalNAc)1 (GlcA)2 (GlcNAc)1 (Man)1 (Rib-ol)2 (Xyl)2 (P)3 (Ser/Thr)1. G13097 + UDP-D-glucuronate <=> G13098 + UDP (R12298, EC 2.4.1.-). Catalysed by glycosyltransferase-like protein LARGE: LARGE2, LARGE1.

Leucine degradation, leucine => acetoacetate + acetyl-CoA (module M00036, partly present)
1) L-Leucine <=> 4-Methyl-2-oxopentanoate. L-Leucine + 2-Oxoglutarate <=> 4-Methyl-2-oxopentanoate + L-Glutamate (R01090, EC 2.6.1.42). Catalysed by branched-chain amino acid aminotransferase: BCAT1 (100915882), BCAT2 (100931048).
2) 4-Methyl-2-oxopentanoate + Enzyme N6-(lipoyl)lysine => [Dihydrolipoyllysine-residue (2-methylpropanoyl)transferase] S-(3-methylbutanoyl)dihydrolipoyllysine. 4-Methyl-2-oxopentanoate + Thiamin diphosphate <=> 3-Methyl-1-hydroxybutyl-ThPP + CO2 (R07601, EC 1.2.4.4). Catalysed by 2-oxoisovalerate dehydrogenase E1 component subunit beta: BCKDHB (100929078). Then: 3-Methyl-1-hydroxybutyl-ThPP + Enzyme N6-(lipoyl)lysine <=> [Dihydrolipoyllysine-residue (2-methylpropanoyl)transferase] S-(3-methylbutanoyl)dihydrolipoyllysine + Thiamin diphosphate (R07602, EC 1.2.4.4). Catalysed by 2-oxoisovalerate dehydrogenase E1 component subunit beta: BCKDHB.
3) [Dihydrolipoyllysine-residue (2-methylpropanoyl)transferase] S-(3-methylbutanoyl)dihydrolipoyllysine <=> 3-Methylbutanoyl-CoA + Enzyme N6-(dihydrolipoyl)lysine. 3-Methylbutanoyl-CoA + Enzyme N6-(dihydrolipoyl)lysine <=> CoA + [Dihydrolipoyllysine-residue (2-methylpropanoyl)transferase] S-(3-methylbutanoyl)dihydrolipoyllysine (R04097, EC 2.3.1.168). Catalysed by 2-oxoisovalerate dehydrogenase E2 component (dihydrolipoyl transacylase): DBT (100931773).
4) Enzyme N6-(dihydrolipoyl)lysine <=> Enzyme N6-(lipoyl)lysine. Reaction R07618 (DLD), as in step 6 of module M00009.
5) From the product of step 3: 3-Methylbutanoyl-CoA <=> 3-Methylcrotonyl-CoA. 3-Methylbutanoyl-CoA + FAD <=> 3-Methylcrotonyl-CoA + FADH2 (R04095, EC 1.3.8.4, 1.3.8.7). Catalysed by acyl-CoA dehydrogenase: ACADM; isovaleryl-CoA dehydrogenase: IVD (100930302).
6) 3-Methylcrotonyl-CoA <=> 3-Methylglutaconyl-CoA. ATP + 3-Methylcrotonyl-CoA + HCO3- <=> ADP + Orthophosphate + 3-Methylglutaconyl-CoA (R04138, EC 6.4.1.4). Catalysed by 3-methylcrotonyl-CoA carboxylase alpha subunit: MCCC1 (100919153); 3-methylcrotonyl-CoA carboxylase beta subunit: 100934782, MCCC2 (105749272).
7) 3-Methylglutaconyl-CoA <=> (S)-3-Hydroxy-3-methylglutaryl-CoA. (S)-3-Hydroxy-3-methylglutaryl-CoA <=> 3-Methylglutaconyl-CoA + H2O (R02085, EC 4.2.1.18). Catalysed by methylglutaconyl-CoA hydratase: AUH (100920886).
8) (S)-3-Hydroxy-3-methylglutaryl-CoA <=> Acetoacetate. (S)-3-Hydroxy-3-methylglutaryl-CoA <=> Acetyl-CoA + Acetoacetate (R01360, EC 4.1.3.4). Catalysed by hydroxymethylglutaryl-CoA lyase: HMGCL (100920023), HMGCLL1 (100931410).

GPI-anchor biosynthesis, core oligosaccharide (module M00065, partly present)
1) 1-Phosphatidyl-D-myo-inositol <=> (GlcNAc)1 (Ino-P)1. UDP-N-acetyl-D-glucosamine + 1-Phosphatidyl-D-myo-inositol <=> UDP + G00143 (R05916, EC 2.4.1.198). Catalysed by phosphatidylinositol N-acetylglucosaminyltransferase subunit A: PIGA (100918629); phosphatidylinositol N-acetylglucosaminyltransferase subunit H: PIGH (100923379); phosphatidylinositol N-acetylglucosaminyltransferase subunit C: PIGC (100925264); phosphatidylinositol N-acetylglucosaminyltransferase subunit Q: PIGQ (105749335); phosphatidylinositol N-acetylglucosaminyltransferase subunit P: PIGP (100926208); dolichol phosphate-mannose biosynthesis regulatory protein: DPM2 (100922004).
2) (GlcNAc)1 (Ino-P)1 <=> (GlcN)1 (Ino-P)1. G00143 + H2O <=> G00144 + Acetate (R05917, EC 3.5.1.89). Catalysed by N-acetylglucosaminylphosphatidylinositol deacetylase: PIGL (100914581).
3) (GlcN)1 (Ino-P)1 <=> (GlcN)1 (Ino(acyl)-P)1. G00144 + Palmitoyl-CoA <=> G00145 + CoA (R05918, EC 2.3.-.-). Catalysed by glucosaminylphosphatidylinositol acyltransferase: PIGW (100933059).
4) (GlcN)1 (Ino(acyl)-P)1 <=> (GlcN)1 (Ino(acyl)-P)1 (Man)1. Dolichyl phosphate D-mannose + G00145 <=> Dolichyl phosphate + G00146 (R05919, EC 2.4.1.-). Catalysed by GPI mannosyltransferase 1 subunit M: PIGM (100918894).
5) (GlcN)1 (Ino(acyl)-P)1 (Man)1 <=> (GlcN)1 (Ino(acyl)-P)1 (Man)2. G00146 + Dolichyl phosphate D-mannose <=> G13128 + Dolichyl phosphate (R12350, EC 2.4.1.-). Catalysed by GPI mannosyltransferase 2: PIGV (100917159).
6) (GlcN)1 (Ino(acyl)-P)1 (Man)2 <=> (GlcN)1 (Ino(acyl)-P)1 (Man)2 (EtN)1 (P)1. G13128 + Phosphatidylethanolamine <=> G00148 + 1,2-Diacyl-sn-glycerol (R12351, EC 2.7.-.-). Catalysed by GPI ethanolamine phosphate transferase 1: PIGN (100914174).
7) (GlcN)1 (Ino(acyl)-P)1 (Man)2 (EtN)1 (P)1 <=> (GlcN)1 (Ino(acyl)-P)1 (Man)3 (EtN)1 (P)1. Dolichyl phosphate D-mannose + G00148 <=> Dolichyl phosphate + G00149 (R05922, EC 2.4.1.-). Catalysed by GPI mannosyltransferase 3: PIGB (111719563).
8) (GlcN)1 (Ino(acyl)-P)1 (Man)3 (EtN)1 (P)1 <=> (GlcN)1 (Ino(acyl)-P)1 (Man)3 (EtN)2 (P)2. Phosphatidylethanolamine + G00149 <=> 1,2-Diacyl-sn-glycerol + G13044 (R08107, EC 2.7.-.-). Catalysed by GPI ethanolamine phosphate transferase 2/3 subunit F: PIGF (100923477); GPI ethanolamine phosphate transferase 3 subunit O: PIGO (100934411).
9) (GlcN)1 (Ino(acyl)-P)1 (Man)3 (EtN)2 (P)2 <=> (GlcN)1 (Ino(acyl)-P)1 (Man)3 (EtN)3 (P)3. Phosphatidylethanolamine + G13044 <=> 1,2-Diacyl-sn-glycerol + G13152 (R12702, EC 2.7.-.-). Catalysed by GPI ethanolamine phosphate transferase 2/3 subunit F: PIGF; ethanolamine phosphate transferase 2 subunit G: PIGG (100932468).

Photorespiration (module M00532, partly present)
1) D-Ribulose 1,5-bisphosphate <=> 2-Phosphoglycolate + 3-Phospho-D-glycerate. Reaction R03140. No gene is listed for this step.
2) 2-Phosphoglycolate <=> Glycolate. 2-Phosphoglycolate + H2O <=> Glycolate + Orthophosphate (R01334, EC 3.1.3.18). Catalysed by phosphoglycolate phosphatase: 100915003, PGP (116420497).
3) Glycolate + Oxygen <=> Glyoxylate + Hydrogen peroxide (R00475, EC 1.1.3.15). Catalysed by (S)-2-hydroxy-acid oxidase: HAO2 (100917866), HAO1 (100934832).
4) Hydrogen peroxide => Oxygen. 2 Hydrogen peroxide <=> Oxygen + 2 H2O (R00009, EC 1.11.1.6). Catalysed by catalase: CAT (100921016).
5) From the product of step 3: Glyoxylate + L-Glutamate <=> 2-Oxoglutarate + Glycine. Glycine + 2-Oxoglutarate <=> Glyoxylate + L-Glutamate (R00372, EC 2.6.1.44). Catalysed by alanine-glyoxylate transaminase / (R)-3-amino-2-methylpropionate-pyruvate transaminase: AGXT2 (100917044); alanine-glyoxylate transaminase / serine-glyoxylate transaminase / serine-pyruvate transaminase: AGXT (100921337).
* Alternative to step 5: Glyoxylate <=> Glycine. L-Alanine + Glyoxylate <=> Pyruvate + Glycine (R00369, EC 2.6.1.44). Catalysed by alanine-glyoxylate transaminase / (R)-3-amino-2-methylpropionate-pyruvate transaminase: AGXT2; alanine-glyoxylate transaminase / serine-glyoxylate transaminase / serine-pyruvate transaminase: AGXT.
6) Glycine <=> L-Serine. Reaction R00945 (SHMT1, SHMT2), as in step 1 of module M00141.
7) L-Serine + Glyoxylate <=> Hydroxypyruvate + Glycine (R00588, EC 2.6.1.45). Catalysed by alanine-glyoxylate transaminase / serine-glyoxylate transaminase / serine-pyruvate transaminase: AGXT.
8) Hydroxypyruvate <=> D-Glycerate. D-Glycerate + NAD+ <=> Hydroxypyruvate + NADH + H+ (R01388, EC 1.1.1.81). Catalysed by glyoxylate/hydroxypyruvate reductase: GRHPR (100928696). Alternatively: D-Glycerate + NADP+ <=> Hydroxypyruvate + NADPH + H+ (R01392, EC 1.1.1.79, 1.1.1.81). Catalysed by glyoxylate/hydroxypyruvate reductase: GRHPR.
9) D-Glycerate <=> 3-Phospho-D-glycerate. Reaction R01514. No gene is listed for this step.
10) From the product of step 7: Glycine <=> Ammonia. Reaction R01221 (GLDC, DLD, AMT), as in step 4 of module M00621.

Tetrahydrofolate biosynthesis, GTP => THF (module M00126, partly present)
1) GTP <=> Formamidopyrimidine nucleoside triphosphate. Reaction R00428 (GCH1), as in step 1 of module M00842.
2) Formamidopyrimidine nucleoside triphosphate <=> 2,5-Diaminopyrimidine nucleoside triphosphate. Reaction R05046 (GCH1), as in step 2 of module M00842.
3) 2,5-Diaminopyrimidine nucleoside triphosphate <=> 2,5-Diamino-6-(5'-triphosphoryl-3',4'-trihydroxy-2'-oxopentyl)-amino-4-oxopyrimidine. Reaction R05048 (GCH1), as in step 3 of module M00842.
4) 2,5-Diamino-6-(5'-triphosphoryl-3',4'-trihydroxy-2'-oxopentyl)-amino-4-oxopyrimidine <=> 7,8-Dihydroneopterin 3'-triphosphate. Reaction R04639 (GCH1), as in step 4 of module M00842.
5) 7,8-Dihydroneopterin 3'-triphosphate <=> Dihydroneopterin phosphate. Reaction R04638. No gene is listed for this step.
6) Dihydroneopterin phosphate <=> 7,8-Dihydroneopterin. Reaction R04621. No gene is listed for this step.
* Alternative to steps 5-6: 7,8-Dihydroneopterin 3'-triphosphate <=> 7,8-Dihydroneopterin. 7,8-Dihydroneopterin 3'-triphosphate + 3 H2O <=> 7,8-Dihydroneopterin + 3 Orthophosphate (R04620, EC 3.1.3.1). Catalysed by alkaline phosphatase: ALPL (100927335), 116423490.
7) 7,8-Dihydroneopterin <=> 6-(Hydroxymethyl)-7,8-dihydropterin. Reaction R03504. No gene is listed for this step.
8) 6-(Hydroxymethyl)-7,8-dihydropterin <=> 6-Hydroxymethyl-7,8-dihydropterin diphosphate. Reaction R03503. No gene is listed for this step.
9) From the product of step 7: 6-(Hydroxymethyl)-7,8-dihydropterin <=> Dihydropteroate. Reaction R03066. No gene is listed for this step.
10) From the product of step 8: 6-Hydroxymethyl-7,8-dihydropterin diphosphate <=> Dihydropteroate. Reaction R03067. No gene is listed for this step.
11) Dihydropteroate <=> Dihydrofolate. ATP + Dihydropteroate + L-Glutamate <=> ADP + Orthophosphate + Dihydrofolate (R02237, EC 6.3.2.17). Catalysed by folylpolyglutamate synthase: FPGS (100920427).
12) Dihydrofolate <=> Tetrahydrofolate. Tetrahydrofolate + NAD+ <=> Dihydrofolate + NADH + H+ (R00936, EC 1.5.1.3). Catalysed by dihydrofolate reductase: DHFR (100920096). Alternatively: Tetrahydrofolate + NADP+ <=> Dihydrofolate + NADPH + H+ (R00939, EC 1.5.1.3). Catalysed by dihydrofolate reductase: DHFR.

Heme biosynthesis, plants and bacteria, glutamate => heme (module M00121, partly present)
1) L-Glutamate <=> L-Glutamyl-tRNA(Glu). tRNA(Glu) + L-Glutamate + ATP <=> L-Glutamyl-tRNA(Glu) + Diphosphate + AMP (R05578, EC 6.1.1.17). Catalysed by glutamyl-tRNA synthetase: EARS2 (100929468); bifunctional glutamyl/prolyl-tRNA synthetase: EPRS1 (100916728).
2) L-Glutamyl-tRNA(Glu) <=> (S)-4-Amino-5-oxopentanoate. Reaction R04109. No gene is listed for this step.
3) (S)-4-Amino-5-oxopentanoate <=> 5-Aminolevulinate. Reaction R02272. No gene is listed for this step.
4) 5-Aminolevulinate <=> Porphobilinogen. 2 5-Aminolevulinate <=> Porphobilinogen + 2 H2O (R00036, EC 4.2.1.24). Catalysed by porphobilinogen synthase: ALAD (100926706).
5) Porphobilinogen <=> Hydroxymethylbilane. 4 Porphobilinogen + H2O <=> Hydroxymethylbilane + 4 Ammonia (R00084, EC 2.5.1.61). Catalysed by hydroxymethylbilane synthase: HMBS (100922456).
6) Hydroxymethylbilane <=> Uroporphyrinogen III. Hydroxymethylbilane <=> Uroporphyrinogen III + H2O (R03165, EC 4.2.1.75). Catalysed by uroporphyrinogen-III synthase: UROS (100933602).
7) Uroporphyrinogen III <=> Coproporphyrinogen III. Reaction R03197. No gene is listed for this step.
8) Coproporphyrinogen III <=> Protoporphyrinogen IX. Coproporphyrinogen III + Oxygen <=> Protoporphyrinogen IX + 2 CO2 + 2 H2O (R03220, EC 1.3.3.3). Catalysed by coproporphyrinogen III oxidase: CPOX (100923430).
9) Protoporphyrinogen IX <=> Protoporphyrin. Protoporphyrinogen IX + 3 Oxygen <=> Protoporphyrin + 3 Hydrogen peroxide (R03222, EC 1.3.3.4). Catalysed by protoporphyrinogen/coproporphyrinogen III oxidase: PPOX (100922477).
10) Protoporphyrin <=> Heme. Protoporphyrin + Fe2+ <=> Heme + 2 H+ (R00310, EC 4.98.1.1). Catalysed by protoporphyrin/coproporphyrin ferrochelatase: FECH (100923134).

Malonate semialdehyde pathway, propanoyl-CoA => acetyl-CoA (module M00013, partly present)
1) Propanoyl-CoA <=> Propenoyl-CoA. Electron-transferring flavoprotein + Propanoyl-CoA <=> Reduced electron-transferring flavoprotein + Propenoyl-CoA (R04432, EC 1.3.8.1). Catalysed by butyryl-CoA dehydrogenase: ACADS. Alternatively: Propanoyl-CoA + Oxygen <=> Propenoyl-CoA + Hydrogen peroxide (R12356, EC 1.3.3.6). Catalysed by acyl-CoA oxidase: 100926515, 100926778, ACOX1.
2) Propenoyl-CoA <=> 3-Hydroxypropionyl-CoA. 3-Hydroxypropionyl-CoA <=> Propenoyl-CoA + H2O (R03045, EC 4.2.1.17). Catalysed by enoyl-CoA hydratase: ECHS1; enoyl-CoA hydratase / 3-hydroxyacyl-CoA dehydrogenase / 3,2-trans-enoyl-CoA isomerase: EHHADH; enoyl-CoA hydratase / long-chain 3-hydroxyacyl-CoA dehydrogenase: HADHA.
3) 3-Hydroxypropionyl-CoA <=> 3-Hydroxypropanoate. 3-Hydroxypropanoate + CoA <=> 3-Hydroxypropionyl-CoA + H2O (R03158, EC 3.1.2.4). Catalysed by 3-hydroxyisobutyryl-CoA hydrolase: HIBCH (100932348).
4) 3-Hydroxypropanoate <=> 3-Oxopropanoate. Reaction R01608. No gene is listed for this step.
5) 3-Oxopropanoate <=> Acetyl-CoA. 3-Oxopropanoate + CoA + NAD+ <=> Acetyl-CoA + CO2 + NADH + H+ (R00705, EC 1.2.1.18, 1.2.1.27). Catalysed by malonate-semialdehyde dehydrogenase (acetylating) / methylmalonate-semialdehyde dehydrogenase: ALDH6A1 (100934040). Alternatively: 3-Oxopropanoate + CoA + NADP+ <=> Acetyl-CoA + CO2 + NADPH + H+ (R00706, EC 1.2.1.18). Catalysed by malonate-semialdehyde dehydrogenase (acetylating) / methylmalonate-semialdehyde dehydrogenase: ALDH6A1.

O-glycan biosynthesis, mucin type core (module M00056, partly present)
1) [Protein]-L-serine + UDP-N-acetyl-D-galactosamine <=> Tn antigen. UDP-N-acetyl-D-galactosamine + [Protein]-L-serine <=> UDP + Tn antigen (R05907, EC 2.4.1.41). Catalysed by polypeptide N-acetylgalactosaminyltransferase: 100913276, 100913537, GALNT12 (100914362), GALNT3 (100917578), GALNT17 (100918298), GALNT11 (100920318), GALNT18 (100921891), GALNT10 (100925221), GALNT16 (100925740), GALNT1 (100928169), GALNT5 (100930509), GALNT2 (100932016), GALNT9 (100932845), 100933497, GALNT14 (100934394), GALNT7 (100934808), 100935070, 100935246, 116419469, GALNT15 (116419572), GALNT13 (116422467).
2) Tn antigen <=> Thomsen-Friedenreich antigen. UDP-D-galactose + Tn antigen <=> UDP + Thomsen-Friedenreich antigen (R05908, EC 2.4.1.122). Catalysed by glycoprotein-N-acetylgalactosamine 3-beta-galactosyltransferase: C1GALT1 (100932643); C1GALT1-specific chaperone 1: C1GALT1C1 (100934128).
3) Thomsen-Friedenreich antigen <=> (Gal)1 (GalNAc)1 (GlcNAc)1 (Ser/Thr)1. UDP-N-acetyl-D-glucosamine + Thomsen-Friedenreich antigen <=> UDP + G00025 (R05912, EC 2.4.1.102). Catalysed by beta-1,3-galactosyl-O-glycosyl-glycoprotein beta-1,6-N-acetylglucosaminyltransferase: GCNT1 (100921847); N-acetylglucosaminyltransferase 3, mucin type: GCNT3 (111718498); beta-1,6-N-acetylglucosaminyltransferase 4: GCNT4 (100921134).
4) From the product of step 1: Tn antigen <=> (GalNAc)1 (GlcNAc)1 (Ser/Thr)1. Reaction R05909. No gene is listed for this step.
5) (GalNAc)1 (GlcNAc)1 (Ser/Thr)1 <=> (GalNAc)1 (GlcNAc)2 (Ser/Thr)1. UDP-N-acetyl-D-glucosamine + G00028 <=> UDP + G00029 (R05915, EC 2.4.1.148). Catalysed by N-acetylglucosaminyltransferase 3, mucin type: GCNT3.
6) From the product of step 1: Tn antigen <=> (GalNAc)1 (GlcNAc)1 (Ser/Thr)1. UDP-N-acetyl-D-glucosamine + Tn antigen <=> UDP + G00031 (R05910, EC 2.4.1.102). Catalysed by beta-1,3-galactosyl-O-glycosyl-glycoprotein beta-1,6-N-acetylglucosaminyltransferase: GCNT1.

NAD biosynthesis, aspartate => quinolinate => NAD (module M00115, partly present)
1) L-Aspartate <=> Iminoaspartate. L-Aspartate + NAD+ <=> Iminoaspartate + NADH + H+ (R07410, EC 1.4.1.21). Catalysed by aspartate dehydrogenase: ASPDH (100935136). Alternatively: L-Aspartate + NADP+ <=> Iminoaspartate + NADPH + H+ (R07407, EC 1.4.1.21). Catalysed by aspartate dehydrogenase: ASPDH.
2) Iminoaspartate <=> Quinolinate. Reaction R04292. No gene is listed for this step.
3) Quinolinate <=> Nicotinate D-ribonucleotide. Reaction R03348 (QPRT), as in step 7 of module M00912.
4) Nicotinate D-ribonucleotide <=> Deamino-NAD+. Reaction R03005 (NMNAT2, NMNAT1, NMNAT3), as in step 8 of module M00912.
5) Deamino-NAD+ <=> NAD+. Reaction R00257 (NADSYN1), as in step 9 of module M00912.

Heme biosynthesis, bacteria, glutamyl-tRNA => coproporphyrin III => heme (module M00926, partly present)
1) L-Glutamyl-tRNA(Glu) <=> (S)-4-Amino-5-oxopentanoate. Reaction R04109. No gene is listed for this step.
2) (S)-4-Amino-5-oxopentanoate <=> 5-Aminolevulinate. Reaction R02272. No gene is listed for this step.
3) 5-Aminolevulinate <=> Porphobilinogen. Reaction R00036 (ALAD), as in step 4 of module M00121.
4) Porphobilinogen <=> Hydroxymethylbilane. Reaction R00084 (HMBS), as in step 5 of module M00121.
5) Hydroxymethylbilane <=> Uroporphyrinogen III. Reaction R03165 (UROS), as in step 6 of module M00121.
6) Uroporphyrinogen III <=> Coproporphyrinogen III. Reaction R03197. No gene is listed for this step.
7) Coproporphyrinogen III <=> Coproporphyrin III. Coproporphyrinogen III + 3 Oxygen <=> Coproporphyrin III + 3 Hydrogen peroxide (R04178, EC 1.3.3.15). Catalysed by protoporphyrinogen/coproporphyrinogen III oxidase: PPOX.
8) Coproporphyrin III <=> Fe-coproporphyrin III. Fe-coproporphyrin III + 2 H+ <=> Coproporphyrin III + Fe2+ (R11329, EC 4.99.1.9). Catalysed by protoporphyrin/coproporphyrin ferrochelatase: FECH.
9) Fe-coproporphyrin III <=> Heme. Reaction R11522. No gene is listed for this step.

Ornithine-ammonia cycle (module M00978, partly present)
1) Ammonia <=> L-Glutamine. ATP + L-Glutamate + Ammonia <=> ADP + Orthophosphate + L-Glutamine (R00253, EC 6.3.1.2). Catalysed by glutamine synthetase: GLUL (100930718).
2) L-Glutamine <=> Carbamoyl phosphate. 2 ATP + L-Glutamine + HCO3- + H2O <=> 2 ADP + Orthophosphate + L-Glutamate + Carbamoyl phosphate (R00575, EC 6.3.5.5). Catalysed by carbamoyl-phosphate synthase / aspartate carbamoyltransferase / dihydroorotase: CAD (100930182).
3) Carbamoyl phosphate <=> L-Citrulline. Reaction R01398 (OTC), as in step 2 of module M00029.
4) L-Citrulline <=> N-(L-Arginino)succinate. Reaction R01954 (ASS1), as in step 3 of module M00029.
5) N-(L-Arginino)succinate <=> L-Arginine. Reaction R01086 (ASL), as in step 4 of module M00029.
6) L-Arginine <=> CO2 + Ammonia. Reaction R13308. No gene is listed for this step.

Pyrimidine degradation, uracil => beta-alanine, thymine => 3-aminoisobutanoate (module M00046, partly present)
1) Uracil <=> 5,6-Dihydrouracil. 5,6-Dihydrouracil + NADP+ <=> Uracil + NADPH + H+ (R00978, EC 1.3.1.2). Catalysed by dihydropyrimidine dehydrogenase (NADP+): DPYD (100930277).
2) 5,6-Dihydrouracil <=> 3-Ureidopropionate. 5,6-Dihydrouracil + H2O <=> 3-Ureidopropionate (R02269, EC 3.5.2.2). Catalysed by dihydropyrimidinase: DPYS (100920522).
3) 3-Ureidopropionate <=> beta-Alanine. Reaction R00905. No gene is listed for this step.
4) New starting compound: Thymine <=> (R)-5,6-Dihydrothymine. (R)-5,6-Dihydrothymine + NADP+ <=> Thymine + NADPH + H+ (R01415, EC 1.3.1.2). Catalysed by dihydropyrimidine dehydrogenase (NADP+): DPYD.
5) (R)-5,6-Dihydrothymine <=> (R)-3-Ureidoisobutyrate. (R)-5,6-Dihydrothymine + H2O <=> (R)-3-Ureidoisobutyrate (R03055, EC 3.5.2.2). Catalysed by dihydropyrimidinase: DPYS.
6) (R)-3-Ureidoisobutyrate <=> (R)-3-Amino-2-methylpropanoate. Reaction R04666. No gene is listed for this step.

De novo pyrimidine biosynthesis, glutamine (+ PRPP) => UMP (module M00051, partly present)
1) L-Glutamine <=> Carbamoyl phosphate. Reaction R00575 (CAD), as in step 2 of module M00978.
